One subsystem of EMBL GEMs Ruminococcus gnavus AGR2154, a genome-scale metabolic model of Ruminococcus gnavus AGR2154: 9 reactions and 12 genes.
The model file names no subsystems; reactions are grouped by the subsystem or pathway that their identifiers have in BiGG, VMH, KEGG or MetaCyc, so a group may be only a fragment of its pathway.

1. 2-dehydro-3-deoxy-phosphogluconate aldolase, EC 4.1.2.55
   2-Dehydro-3-deoxy-D-gluconate 6-phosphate => Glyceraldehyde 3-phosphate + Pyruvate  (cytosol)
   Genes: WP_024853098.1

2. Transaldolase, EC 2.2.1.2
   Glyceraldehyde 3-phosphate + Sedoheptulose 7-phosphate <=> D-Erythrose 4-phosphate + D-Fructose 6-phosphate  (cytosol)
   Genes: WP_024853859.1

3. Sedoheptulose 1,7-bisphosphate D-glyceraldehyde-3-phosphate-lyase, EC 4.1.2.13
   Sedoheptulose 1,7-bisphosphate <=> Dihydroxyacetone phosphate + D-Erythrose 4-phosphate  (cytosol)

4. Transketolase, EC 2.2.1.1
   D-Erythrose 4-phosphate + D-Xylulose 5-phosphate <=> D-Fructose 6-phosphate + Glyceraldehyde 3-phosphate  (cytosol)
   Genes: (WP_004844068.1 and WP_024853860.1) or (WP_024853283.1 and WP_024853284.1)

5. Transketolase, EC 2.2.1.1
   Alpha-D-Ribose 5-phosphate + D-Xylulose 5-phosphate <=> Glyceraldehyde 3-phosphate + Sedoheptulose 7-phosphate  (cytosol)
   Genes: (WP_004844068.1 and WP_024853860.1) or (WP_024853283.1 and WP_024853284.1)

6. Phosphofructokinase (s7p), EC 2.7.1.11
   ATP + Sedoheptulose 7-phosphate => ADP + H+ + Sedoheptulose 1,7-bisphosphate  (cytosol)
   Genes: WP_009244023.1 or WP_024853335.1

7. Glucose 6 phosphate isomerase, EC 5.3.1.9
   D-Glucose 6-phosphate <=> Beta D glucose 6 phosphate  (cytosol)
   Genes: WP_024853777.1

8. Ribose-5-phosphate isomerase, EC 5.3.1.6
   Alpha-D-Ribose 5-phosphate <=> D-Ribulose 5-phosphate  (cytosol)
   Genes: WP_009245146.1

9. Ribulose 5-phosphate 3-epimerase, EC 5.1.3.1
   D-Ribulose 5-phosphate <=> D-Xylulose 5-phosphate  (cytosol)
   Genes: WP_024853660.1 or WP_024854312.1

Subsystem: Pentose phosphate pathway